Fatty Acid Degradation in Carboxydothermus hydrogenoformans Z-2901
Subsystem of KBase model GCF_000012865.1, a genome-scale metabolic model of Carboxydothermus hydrogenoformans Z-2901. It holds 4 reactions and 13 genes.
The model file names no subsystems; reactions are grouped by the subsystem or pathway that their identifiers have in BiGG, VMH, KEGG or MetaCyc, so a group may be only a fragment of its pathway.

reaction | equation | compartment | EC | gene rule | PMID
rxn01451_c0: (S)-3-Hydroxybutanoyl-CoA:NAD+ oxidoreductase | NAD + (S)-3-Hydroxybutyryl-CoA <=> NADH + H+ + Acetoacetyl-CoA | cytosol | 1.1.1.211, 1.1.1.35 | CHY_RS07515 and CHY_RS06000 and CHY_RS08130 | -
rxn00178_c0: Acetyl-CoA:acetyl-CoA C-acetyltransferase | 2 Acetyl-CoA <=> CoA + Acetoacetyl-CoA | cytosol | 2.3.1.9 | CHY_RS07495 or (CHY_RS07510 and CHY_RS06295 and CHY_RS08120) or (CHY_RS06295 and CHY_RS08120 and CHY_RS08145 and CHY_RS07510 and CHY_RS05980) | -
rxn02167_c0: (S)-3-Hydroxybutanoyl-CoA hydro-lyase | (S)-3-Hydroxybutyryl-CoA <=> H2O + Crotonyl-CoA | cytosol | 4.2.1.-, 4.2.1.17, 4.2.1.55 | CHY_RS08110 and CHY_RS03785 and CHY_RS08125 and CHY_RS10445 | -
rxn09468_c0: Fatty acid oxidation (double bond on even num. carbon), peroxisomal | 8 NADH + NADP + 9 Acetyl-CoA + 8 H2O2 + 8 H+ => 8 H2O + 8 NAD + NADPH + 8 O2 + 8 CoA + Octadecenoyl-CoA | cytosol | - | - | -

Genes: CHY_RS07515, CHY_RS06000, CHY_RS08130, CHY_RS07495, CHY_RS07510, CHY_RS06295, CHY_RS08120, CHY_RS08145, CHY_RS05980, CHY_RS08110, CHY_RS03785, CHY_RS08125, CHY_RS10445